A KEGG organism pathway
Organism: Paracoccus mutanolyticus (Prokaryotes > Bacteria > Alphaproteobacteria > Paracoccus)
Derived from the reference map by orthology, which does not show that the pathway is active here.
Only part of this genome's gene assignments is listed here.

Reaction sequence 1 (genes listed for only part of it):
1. AMP => IMP. Reaction R00181.
2. IMP => Inosine. IMP + H2O <=> Inosine + Orthophosphate (R01126, EC 3.1.3.5). Catalysed by 5'/3'-nucleotidase: DPM13_08465; 5'-nucleotidase / UDP-sugar diphosphatase: DPM13_02870.
3. From the substrate of step 1: AMP => Adenosine. AMP + H2O <=> Adenosine + Orthophosphate (R00183, EC 3.1.3.5). Catalysed by 5'/3'-nucleotidase: DPM13_08465; 5'-nucleotidase / UDP-sugar diphosphatase: DPM13_02870.
4. Adenosine => Inosine. Adenosine + H2O <=> Inosine + Ammonia (R01560, EC 3.5.4.4). Catalysed by adenosine deaminase: DPM13_14330; purine-nucleoside/S-methyl-5'-thioadenosine phosphorylase / adenosine deaminase: pgeF (DPM13_14380).
5. Inosine <=> Hypoxanthine. Inosine + Orthophosphate <=> Hypoxanthine + alpha-D-Ribose 1-phosphate (R01863, EC 2.4.2.1). Catalysed by purine-nucleoside phosphorylase: DPM13_11550; purine-nucleoside/S-methyl-5'-thioadenosine phosphorylase / adenosine deaminase: pgeF.
6. Hypoxanthine => Xanthine. Hypoxanthine + NAD+ + H2O <=> Xanthine + NADH + H+ (R01768, EC 1.17.1.4). Catalysed by xanthine dehydrogenase YagS FAD-binding subunit: DPM13_02335; xanthine dehydrogenase YagT iron-sulfur-binding subunit: DPM13_02330.
7. Xanthine => Urate. Xanthine + NAD+ + H2O <=> Urate + NADH + H+ (R02103, EC 1.17.1.4). Catalysed by xanthine dehydrogenase YagS FAD-binding subunit: DPM13_02335; xanthine dehydrogenase YagT iron-sulfur-binding subunit: DPM13_02330.

Reaction sequence 2 (genes listed for only part of it):
1. UDP <=> dUDP. dUDP + Thioredoxin disulfide + H2O <=> Thioredoxin + UDP (R02018, EC 1.17.4.1). Catalysed by ribonucleoside-diphosphate reductase beta chain: nrdF (DPM13_14700).
2. dUDP <=> dUTP. Reaction R02331.
3. dUTP => dUMP. dUTP + H2O <=> dUMP + Diphosphate (R02100, EC 3.6.1.23). Catalysed by dUTP diphosphatase: DPM13_13780.
4. dUMP => dTMP. dUMP + 5,10-Methylenetetrahydrofolate <=> Dihydrofolate + dTMP (R02101, EC 2.1.1.45). Catalysed by thymidylate synthase: DPM13_14500.
5. dTMP => dTDP. ATP + dTMP <=> ADP + dTDP (R02094, EC 2.7.4.9). Catalysed by dTMP kinase: tmk (DPM13_13900).
6. dTDP <=> dTTP. Reaction R02093.

Reaction sequence 3 (genes listed for only part of it):
1. UMP <=> UDP. ATP + UMP <=> ADP + UDP (R00158, EC 2.7.4.22). Catalysed by uridylate kinase: DPM13_17635.
2. UDP <=> UTP. Reaction R00156.
3. UTP => CTP. ATP + UTP + Ammonia <=> ADP + Orthophosphate + CTP (R00571, EC 6.3.4.2). Catalysed by CTP synthase: DPM13_02210. Alternatively: ATP + UTP + L-Glutamine + H2O <=> ADP + Orthophosphate + CTP + L-Glutamate (R00573, EC 6.3.4.2). Catalysed by CTP synthase: DPM13_02210.
4. CTP <=> CDP. Reaction R00570.

Reaction sequence 4 (genes listed for only part of it):
1. IMP => N6-(1,2-Dicarboxyethyl)-AMP. Reaction R01135.
2. N6-(1,2-Dicarboxyethyl)-AMP => AMP. N6-(1,2-Dicarboxyethyl)-AMP <=> Fumarate + AMP (R01083, EC 4.3.2.2). Catalysed by adenylosuccinate lyase: DPM13_02280.
3. AMP <=> ADP. ATP + AMP <=> 2 ADP (R00127, EC 2.7.4.3). Catalysed by adenylate kinase: DPM13_06030.
4. ADP <=> ATP. Reaction R00331.

Reaction sequence 5 (genes listed for only part of it):
1. IMP => Xanthosine 5'-phosphate. IMP + NAD+ + H2O <=> Xanthosine 5'-phosphate + NADH + H+ (R01130, EC 1.1.1.205). Catalysed by IMP dehydrogenase: DPM13_13545.
2. Xanthosine 5'-phosphate => GMP. Reaction R01230 or R01231.
3. GMP <=> GDP. ATP + GMP <=> ADP + GDP (R00332, EC 2.7.4.8). Catalysed by guanylate kinase: DPM13_18070.
4. GDP <=> GTP. Reaction R00330.

Reaction sequence 6 (genes listed for only part of it):
1. GMP => Guanosine. GMP + H2O <=> Guanosine + Orthophosphate (R01227, EC 3.1.3.5). Catalysed by 5'/3'-nucleotidase: DPM13_08465; 5'-nucleotidase / UDP-sugar diphosphatase: DPM13_02870.
2. Guanosine <=> Guanine. Guanosine + Orthophosphate <=> Guanine + alpha-D-Ribose 1-phosphate (R02147, EC 2.4.2.1). Catalysed by purine-nucleoside phosphorylase: DPM13_11550; purine-nucleoside/S-methyl-5'-thioadenosine phosphorylase / adenosine deaminase: pgeF.
3. Guanine => Xanthine. Reaction R01676.
4. Xanthine => Urate. Reaction R02103 (DPM13_02335, DPM13_02330), as in step 7 of reaction sequence 1.

Further reactions:
- ADP => dADP. dADP + Thioredoxin disulfide + H2O <=> Thioredoxin + ADP (R02017, EC 1.17.4.1). Catalysed by ribonucleoside-diphosphate reductase beta chain: nrdF.
- GDP => dGDP. dGDP + Thioredoxin disulfide + H2O <=> GDP + Thioredoxin (R02019, EC 1.17.4.1). Catalysed by ribonucleoside-diphosphate reductase beta chain: nrdF.
- CDP => dCDP. dCDP + Thioredoxin disulfide + H2O <=> Thioredoxin + CDP (R02024, EC 1.17.4.1). Catalysed by ribonucleoside-diphosphate reductase beta chain: nrdF.
- AMP => Adenine. AMP + H2O <=> Adenine + D-Ribose 5-phosphate (R00182, EC 3.2.2.4). Catalysed by AMP nucleosidase: DPM13_06400.
- Adenine <=> AMP. AMP + Diphosphate <=> Adenine + 5-Phospho-alpha-D-ribose 1-diphosphate (R00190, EC 2.4.2.7). Catalysed by adenine phosphoribosyltransferase: DPM13_17260.
- dGTP => Deoxyguanosine. dGTP + H2O <=> Deoxyguanosine + Triphosphate (R01856, EC 3.1.5.1). Catalysed by dGTPase: DPM13_14460.
- dGMP => Deoxyguanosine. dGMP + H2O <=> Deoxyguanosine + Orthophosphate (R01968, EC 3.1.3.5, 3.1.3.89). Catalysed by 5'/3'-nucleotidase: DPM13_08465; 5'-nucleotidase: DPM13_07595; 5'-nucleotidase / UDP-sugar diphosphatase: DPM13_02870.
- Deoxyguanosine <=> Guanine. Deoxyguanosine + Orthophosphate <=> Guanine + 2-Deoxy-D-ribose 1-phosphate (R01969, EC 2.4.2.1). Catalysed by purine-nucleoside phosphorylase: DPM13_11550.
- Guanine => GMP. GMP + Diphosphate <=> Guanine + 5-Phospho-alpha-D-ribose 1-diphosphate (R01229, EC 2.4.2.22). Catalysed by xanthine phosphoribosyltransferase: DPM13_13980.
- dGMP <=> dGDP. ATP + dGMP <=> ADP + dGDP (R02090, EC 2.7.4.8). Catalysed by guanylate kinase: DPM13_18070.
- Uracil => UMP. UMP + Diphosphate <=> Uracil + 5-Phospho-alpha-D-ribose 1-diphosphate (R00966, EC 2.4.2.9). Catalysed by uracil phosphoribosyltransferase: DPM13_14335.
- UMP => Uridine. UMP + H2O <=> Uridine + Orthophosphate (R00963, EC 3.1.3.5). Catalysed by 5'/3'-nucleotidase: DPM13_08465; 5'-nucleotidase / UDP-sugar diphosphatase: DPM13_02870.
- CMP => Cytidine. CMP + H2O <=> Cytidine + Orthophosphate (R00511, EC 3.1.3.5). Catalysed by 5'/3'-nucleotidase: DPM13_08465; 5'-nucleotidase / UDP-sugar diphosphatase: DPM13_02870.
- Cytidine => Uridine. Cytidine + H2O <=> Uridine + Ammonia (R01878, EC 3.5.4.5). Catalysed by cytidine deaminase: DPM13_14315.
- dUMP => dUDP. ATP + dUMP <=> ADP + dUDP (R02098, EC 2.7.4.9). Catalysed by dTMP kinase: tmk.
- dUMP => Deoxyuridine. dUMP + H2O <=> Deoxyuridine + Orthophosphate (R02102, EC 3.1.3.5, 3.1.3.89). Catalysed by 5'/3'-nucleotidase: DPM13_08465; 5'-nucleotidase: DPM13_07595; 5'-nucleotidase / UDP-sugar diphosphatase: DPM13_02870.
- Deoxyuridine => dUMP. ATP + Deoxyuridine <=> ADP + dUMP (R02099, EC 2.7.1.21). Catalysed by thymidine kinase: DPM13_04055.
- dCMP => Deoxycytidine. dCMP + H2O <=> Deoxycytidine + Orthophosphate (R01664, EC 3.1.3.5, 3.1.3.89). Catalysed by 5'/3'-nucleotidase: DPM13_08465; 5'-nucleotidase: DPM13_07595; 5'-nucleotidase / UDP-sugar diphosphatase: DPM13_02870.
- Deoxycytidine => Deoxyuridine. Deoxycytidine + H2O <=> Deoxyuridine + Ammonia (R02485, EC 3.5.4.5). Catalysed by cytidine deaminase: DPM13_14315.
- dTMP => Thymidine. dTMP + H2O <=> Thymidine + Orthophosphate (R01569, EC 3.1.3.5, 3.1.3.89). Catalysed by 5'/3'-nucleotidase: DPM13_08465; 5'-nucleotidase: DPM13_07595; 5'-nucleotidase / UDP-sugar diphosphatase: DPM13_02870.
- Thymidine => dTMP. ATP + Thymidine <=> ADP + dTMP (R01567, EC 2.7.1.21). Catalysed by thymidine kinase: DPM13_04055.
- Thymidine <=> Thymine. Thymidine + Orthophosphate <=> Thymine + 2-Deoxy-D-ribose 1-phosphate (R01570, EC 2.4.2.4). Catalysed by thymidine phosphorylase: DPM13_14320.
- dTTP => dTMP. dTTP + H2O <=> dTMP + Diphosphate (R11323, EC 3.6.1.9). Catalysed by nucleoside triphosphate diphosphatase: DPM13_16555.
- Adenosine <=> Adenine. Adenosine + Orthophosphate <=> Adenine + alpha-D-Ribose 1-phosphate (R01561, EC 2.4.2.1). Catalysed by purine-nucleoside phosphorylase: DPM13_11550; purine-nucleoside/S-methyl-5'-thioadenosine phosphorylase / adenosine deaminase: pgeF.
- Xanthine => Xanthosine 5'-phosphate. Xanthosine 5'-phosphate + Diphosphate <=> Xanthine + 5-Phospho-alpha-D-ribose 1-diphosphate (R02142, EC 2.4.2.22). Catalysed by xanthine phosphoribosyltransferase: DPM13_13980.
- Xanthosine 5'-phosphate => Xanthosine. Xanthosine 5'-phosphate + H2O <=> Xanthosine + Orthophosphate (R02719, EC 3.1.3.5). Catalysed by 5'/3'-nucleotidase: DPM13_08465; 5'-nucleotidase / UDP-sugar diphosphatase: DPM13_02870.
- Xanthosine <=> Xanthine. Xanthosine + Orthophosphate <=> Xanthine + alpha-D-Ribose 1-phosphate (R02297, EC 2.4.2.1). Catalysed by purine-nucleoside phosphorylase: DPM13_11550.
- ATP => AMP. ATP + H2O <=> AMP + Diphosphate (R00087, EC 3.6.1.9). Catalysed by nucleoside triphosphate diphosphatase: DPM13_16555.
- GTP => GMP. GTP + H2O <=> GMP + Diphosphate (R00426, EC 3.6.1.9). Catalysed by nucleoside triphosphate diphosphatase: DPM13_16555.
- UTP => UMP. UTP + H2O <=> UMP + Diphosphate (R00662, EC 3.6.1.9). Catalysed by nucleoside triphosphate diphosphatase: DPM13_16555.
- CTP => CMP. CTP + H2O <=> CMP + Diphosphate (R00515, EC 3.6.1.9). Catalysed by nucleoside triphosphate diphosphatase: DPM13_16555.
- XTP => Xanthosine 5'-phosphate. XTP + H2O <=> Xanthosine 5'-phosphate + Diphosphate (R02720, EC 3.6.1.66). Catalysed by XTP/dITP diphosphohydrolase: rdgB (DPM13_08075).
- dITP => 2'-Deoxyinosine 5'-phosphate. dITP + H2O <=> 2'-Deoxyinosine 5'-phosphate + Diphosphate (R03531, EC 3.6.1.66). Catalysed by XTP/dITP diphosphohydrolase: rdgB.
- 2'-Deoxyinosine 5'-phosphate => Deoxyinosine. 2'-Deoxyinosine 5'-phosphate + H2O <=> Deoxyinosine + Orthophosphate (R12958, EC 3.1.3.5, 3.1.3.89). Catalysed by 5'/3'-nucleotidase: DPM13_08465; 5'-nucleotidase: DPM13_07595; 5'-nucleotidase / UDP-sugar diphosphatase: DPM13_02870.
- Deoxyinosine <=> Hypoxanthine. Deoxyinosine + Orthophosphate <=> Hypoxanthine + 2-Deoxy-D-ribose 1-phosphate (R02748, EC 2.4.2.1). Catalysed by purine-nucleoside phosphorylase: DPM13_11550.
- dAMP <=> dADP. ATP + dAMP <=> ADP + dADP (R01547, EC 2.7.4.3). Catalysed by adenylate kinase: DPM13_06030.
- dAMP => Deoxyadenosine. dAMP + H2O <=> Deoxyadenosine + Orthophosphate (R02088, EC 3.1.3.5, 3.1.3.89). Catalysed by 5'/3'-nucleotidase: DPM13_08465; 5'-nucleotidase: DPM13_07595; 5'-nucleotidase / UDP-sugar diphosphatase: DPM13_02870.
- Deoxyadenosine => Deoxyinosine. Deoxyadenosine + H2O <=> Deoxyinosine + Ammonia (R02556, EC 3.5.4.4). Catalysed by adenosine deaminase: DPM13_14330.
- Deoxyadenosine <=> Adenine. Deoxyadenosine + Orthophosphate <=> Adenine + 2-Deoxy-D-ribose 1-phosphate (R02557, EC 2.4.2.1). Catalysed by purine-nucleoside phosphorylase: DPM13_11550.

This pathway is Nucleotide metabolism - Paracoccus mutanolyticus.
KEGG pathway pmut01232
Class: Pathway map
